Xylene degradation in Clostridium botulinum A str. ATCC 3502
Subsystem of Path2Models BMID000000141940, a genome-scale metabolic model of Clostridium botulinum A str. ATCC 3502. It holds 3 reactions and 4 genes.
The model assigns no subsystems; reactions are grouped by the KEGG pathway of their KEGG reaction, so a group may be only a fragment of its pathway. Arrows are two-way because the pipeline did not curate directions.

reaction | equation | compartment | EC | gene rule | PMID
MNXR353_i: acetaldehyde:NAD+ oxidoreductase (CoA-acetylating) | H(+) + NADH(2-) + acetyl-CoA(4-) <-> CoA + acetaldehyde + NAD(+) | intracellular | 1.2.1.10 | adhE or CBO_RS10300 or MetaCyc_GJ72_2171_MONOMER or MetaCyc_GJ72_2182_MONOMER | -
MNXR55808_i: R05297 | 2-Hydroxy-cis-hex-2,4-dienoate + H2O <-> 4-hydroxy-2-oxohexanoate | intracellular | 4.2.1.132, 4.2.1.80 | - | -
MNXR2998_i: R05298 | pyruvate + propanal <-> 4-hydroxy-2-oxohexanoate | intracellular | 4.1.3.-, 4.1.3.39 | - | -

Genes: adhE, CBO_RS10300, MetaCyc_GJ72_2171_MONOMER, MetaCyc_GJ72_2182_MONOMER